Vitamin B6 metabolism in an organism or community that the file does not name
Subsystem of GCF_001423985 (apachecolab/GEM-Generation-Pipeline), a genome-scale metabolic model of an organism or community that the file does not name. It holds 3 reactions and 1 gene.
The model file names no subsystems; reactions are grouped by the subsystem or pathway that their identifiers have in BiGG, VMH, KEGG or MetaCyc, so a group may be only a fragment of its pathway.

- Pyridoxamine + Pyruvate <=> L-Alanine + Pyridoxal in the cytosol. Pyridoxamine-pyruvic transaminase, no gene assigned.
- H+ + Nicotinamide adenine dinucleotide phosphate - reduced + Pyridoxal => Nicotinamide adenine dinucleotide phosphate + Pyridoxine in the cytosol. Pyridoxine:NADP+ 4-oxidoreductase (EC 1.1.1.65), no gene assigned.
- O2 + Pyridoxine => Hydrogen peroxide + Pyridoxal in the cytosol. Pyridoxine oxidase (EC 1.1.3.12, 1.4.3.5), encoded by WP_056066674.1.